One subsystem of KBase model GCF_000243155.2, a genome-scale metabolic model of Desulfitobacterium dehalogenans ATCC 51507: 9 reactions and 5 genes.
The model file names no subsystems; reactions are grouped by the subsystem or pathway that their identifiers have in BiGG, VMH, KEGG or MetaCyc, so a group may be only a fragment of its pathway.

1. D-ribulose 5-phosphate formate-lyase (L-3,4-dihydroxybutan-2-one 4-phosphate-forming), EC 4.1.99.12
   D-Ribulose5-phosphate -> Formate + H+ + 3-4-dihydroxy-2-butanone4-phosphate  (cytosol)
   Genes: DESDE_RS11025
   KEGG R07281

2. 5-amino-6-(D-ribitylamino)uracil butanedionetransferase, EC 2.5.1.78
   4--1-D-Ribitylamino-5-aminouracil + 3-4-dihydroxy-2-butanone4-phosphate <-> 2 H2O + Phosphate + H+ + 6-7-Dimethyl-8--1-D-ribityllumazine  (cytosol)
   Genes: DESDE_RS11030
   KEGG R04457

3. 6,7-Dimethyl-8-(1-D-ribityl)lumazine:6,7-dimethyl-8-(1-D-ribityl)lumazine 2,3-butanediyltransferase, EC 2.5.1.9
   H+ + 2 6-7-Dimethyl-8--1-D-ribityllumazine -> Riboflavin + 4--1-D-Ribitylamino-5-aminouracil  (cytosol)
   Genes: DESDE_RS11020
   KEGG R00066

4. ATP:riboflavin 5'-phosphotransferase, EC 2.7.1.26
   ATP + Riboflavin <-> ADP + FMN + H+  (cytosol)
   Genes: DESDE_RS14915
   KEGG R00549

5. ATP:FMN adenylyltransferase, EC 2.7.7.2
   ATP + FMN -> PPi + FAD  (cytosol)
   Genes: DESDE_RS14915
   KEGG R00161

6. GTP 7,8-8,9-dihydrolase (diphosphate-forming), EC 3.5.4.25
   3 H2O + GTP -> PPi + Formate + 3 H+ + 2,5-Diamino-6-(5'-phosphoribosylamino)-4-pyrimidineone  (cytosol)
   Genes: DESDE_RS11025
   KEGG R00425

7. 2,5-Diamino-6-hydroxy-4-(5-phosphoribosylamino)-pyrimidine 2-aminohydrolase, EC 3.5.4.26
   H2O + H+ + 2,5-Diamino-6-(5'-phosphoribosylamino)-4-pyrimidineone -> NH3 + 5-Amino-6--5-phosphoribosylaminouracil  (cytosol)
   Genes: DESDE_RS11015
   KEGG R03459

8. 5-amino-6-(5-phosphoribitylamino)uracil:NADP+ 1'-oxidoreductase, EC 1.1.1.193
   NADP + 5-Amino-6--5-phosphoribitylaminouracil <-> NADPH + H+ + 5-Amino-6--5-phosphoribosylaminouracil  (cytosol)
   Genes: DESDE_RS11015
   KEGG R03458

9. pyrimidine phosphatase, EC 3.1.3.-, 3.1.3.104
   H2O + 5-Amino-6--5-phosphoribitylaminouracil -> Phosphate + 4--1-D-Ribitylamino-5-aminouracil  (cytosol)
   KEGG R07280

Subsystem: Riboflavin metabolism